Pathway: 2-Oxocarboxylic acid metabolism - Diaphorobacter sp. MNS-0
KEGG pathway dim01210
Organism: Diaphorobacter sp. MNS-0 (Prokaryotes > Bacteria > Betaproteobacteria > Diaphorobacter)
The steps and any description are KEGG's general ones. This genome's genes are matched to them by orthology.
Only part of this genome's gene assignments is listed here.
Class: Pathway map

Valine/isoleucine biosynthesis, pyruvate => valine / 2-oxobutanoate => isoleucine (module M00019, complete in this genome)
1) Pyruvate => (S)-2-Acetolactate. (S)-2-Acetolactate + CO2 <=> 2 Pyruvate (R00226, EC 2.2.1.6). Catalysed by acetolactate synthase I/III small subunit: ilvN (K2L43_10815).
2) (S)-2-Acetolactate <=> 3-Hydroxy-3-methyl-2-oxobutanoic acid (R05071, EC 1.1.1.86). Catalysed by ketol-acid reductoisomerase: ilvC (K2L43_10810).
3) 3-Hydroxy-3-methyl-2-oxobutanoic acid => (R)-2,3-Dihydroxy-3-methylbutanoate. (R)-2,3-Dihydroxy-3-methylbutanoate + NADP+ <=> 3-Hydroxy-3-methyl-2-oxobutanoic acid + NADPH + H+ (R04440, EC 1.1.1.86). Catalysed by ketol-acid reductoisomerase: ilvC.
Alternative to steps 2-3: (S)-2-Acetolactate => (R)-2,3-Dihydroxy-3-methylbutanoate. (R)-2,3-Dihydroxy-3-methylbutanoate + NADP+ <=> (S)-2-Acetolactate + NADPH + H+ (R04439, EC 1.1.1.86). Catalysed by ketol-acid reductoisomerase: ilvC.
4) (R)-2,3-Dihydroxy-3-methylbutanoate => 3-Methyl-2-oxobutanoic acid. (R)-2,3-Dihydroxy-3-methylbutanoate <=> 3-Methyl-2-oxobutanoic acid + H2O (R04441, EC 4.2.1.9). Catalysed by dihydroxy-acid dehydratase: ilvD (K2L43_05490), ilvD (K2L43_05495).
5) 3-Methyl-2-oxobutanoic acid <=> L-Valine. Reaction R01214.
6) New starting compound: 2-Oxobutanoate => (S)-2-Aceto-2-hydroxybutanoate. Pyruvate + 2-Oxobutanoate <=> (S)-2-Aceto-2-hydroxybutanoate + CO2 (R08648, EC 2.2.1.6). Catalysed by acetolactate synthase I/III small subunit: ilvN.
7) (S)-2-Aceto-2-hydroxybutanoate <=> (R)-3-Hydroxy-3-methyl-2-oxopentanoate (R05069, EC 1.1.1.86). Catalysed by ketol-acid reductoisomerase: ilvC.
8) (R)-3-Hydroxy-3-methyl-2-oxopentanoate => (R)-2,3-Dihydroxy-3-methylpentanoate. (R)-2,3-Dihydroxy-3-methylpentanoate + NADP+ <=> (R)-3-Hydroxy-3-methyl-2-oxopentanoate + NADPH + H+ (R05068, EC 1.1.1.86). Catalysed by ketol-acid reductoisomerase: ilvC.
9) (R)-2,3-Dihydroxy-3-methylpentanoate => (S)-3-Methyl-2-oxopentanoic acid. (R)-2,3-Dihydroxy-3-methylpentanoate <=> (S)-3-Methyl-2-oxopentanoic acid + H2O (R05070, EC 4.2.1.9). Catalysed by dihydroxy-acid dehydratase: ilvD.
10) (S)-3-Methyl-2-oxopentanoic acid <=> L-Isoleucine. Reaction R02199.

Citrate cycle, first carbon oxidation, oxaloacetate => 2-oxoglutarate (module M00010, complete in this genome)
1) Oxaloacetate + Acetyl-CoA => Citrate. Citrate + CoA <=> Acetyl-CoA + H2O + Oxaloacetate (R00351, EC 2.3.3.5). Catalysed by 2-methylcitrate synthase: prpC (K2L43_11410).
2) Citrate => Isocitrate. Citrate <=> cis-Aconitate + H2O (R01325, EC 4.2.1.3). Catalysed by aconitate hydratase 2 / 2-methylisocitrate dehydratase: acnB (K2L43_11875). Then: Isocitrate <=> cis-Aconitate + H2O (R01900, EC 4.2.1.3). Catalysed by aconitate hydratase 2 / 2-methylisocitrate dehydratase: acnB. Alternatively: Citrate <=> Isocitrate (R01324, EC 4.2.1.3). Catalysed by aconitate hydratase 2 / 2-methylisocitrate dehydratase: acnB.
3) Isocitrate => 2-Oxoglutarate. Reaction R01899 then R00268 or R00267 or R00709.

Ornithine biosynthesis, glutamate => ornithine (module M00028, complete in this genome)
1) L-Glutamate => N-Acetyl-L-glutamate. Acetyl-CoA + L-Glutamate <=> CoA + N-Acetyl-L-glutamate (R00259, EC 2.3.1.1). Catalysed by amino-acid N-acetyltransferase: argA (K2L43_08545).
2) N-Acetyl-L-glutamate => N-Acetyl-L-glutamate 5-phosphate. ATP + N-Acetyl-L-glutamate <=> ADP + N-Acetyl-L-glutamate 5-phosphate (R02649, EC 2.7.2.8). Catalysed by acetylglutamate kinase: argB (K2L43_03165).
3) N-Acetyl-L-glutamate 5-phosphate => N-Acetyl-L-glutamate 5-semialdehyde. N-Acetyl-L-glutamate 5-semialdehyde + Orthophosphate + NADP+ <=> N-Acetyl-L-glutamate 5-phosphate + NADPH + H+ (R03443, EC 1.2.1.38). Catalysed by N-acetyl-gamma-glutamyl-phosphate reductase: argC (K2L43_18040).
4) N-Acetyl-L-glutamate 5-semialdehyde => N-Acetylornithine. Reaction R02283.
5) N-Acetylornithine => L-Ornithine. Reaction R00669 or R02282.

Leucine biosynthesis, 2-oxoisovalerate => 2-oxoisocaproate (module M00432, complete in this genome)
1) 3-Methyl-2-oxobutanoic acid + Acetyl-CoA => alpha-Isopropylmalate. Reaction R01213.
2) alpha-Isopropylmalate => (2R,3S)-3-Isopropylmalate. alpha-Isopropylmalate <=> 2-Isopropylmaleate + H2O (R03968, EC 4.2.1.33). Catalysed by 3-isopropylmalate/(R)-2-methylmalate dehydratase large subunit: leuC (K2L43_13810); 3-isopropylmalate/(R)-2-methylmalate dehydratase small subunit: leuD (K2L43_13825). Then: (2R,3S)-3-Isopropylmalate <=> 2-Isopropylmaleate + H2O (R04001, EC 4.2.1.33). Catalysed by 3-isopropylmalate/(R)-2-methylmalate dehydratase large subunit: leuC; 3-isopropylmalate/(R)-2-methylmalate dehydratase small subunit: leuD.
3) (2R,3S)-3-Isopropylmalate => 4-Methyl-2-oxopentanoate. (2R,3S)-3-Isopropylmalate + NAD+ <=> (2S)-2-Isopropyl-3-oxosuccinate + NADH + H+ (R04426, EC 1.1.1.85). Catalysed by 3-isopropylmalate dehydrogenase: leuB (K2L43_13830). Then: 4-Methyl-2-oxopentanoate + CO2 <=> (2S)-2-Isopropyl-3-oxosuccinate (R01652). Non-enzymatic.

Isoleucine biosynthesis, pyruvate => 2-oxobutanoate (module M00535, partly present)
1) Pyruvate => (R)-2-Methylmalate. Reaction R07399.
2) (R)-2-Methylmalate => 2-Methylmaleate. (R)-2-Methylmalate <=> 2-Methylmaleate + H2O (R03896, EC 4.2.1.35). Catalysed by 3-isopropylmalate/(R)-2-methylmalate dehydratase large subunit: leuC; 3-isopropylmalate/(R)-2-methylmalate dehydratase small subunit: leuD.
3) 2-Methylmaleate => D-erythro-3-Methylmalate. 2-Methylmaleate + H2O <=> D-erythro-3-Methylmalate (R03898, EC 4.2.1.35). Catalysed by 3-isopropylmalate/(R)-2-methylmalate dehydratase large subunit: leuC; 3-isopropylmalate/(R)-2-methylmalate dehydratase small subunit: leuD.
4) D-erythro-3-Methylmalate => 2-Oxobutanoate. 2-Oxobutanoate + CO2 + NADH + H+ <=> D-erythro-3-Methylmalate + NAD+ (R00994, EC 1.1.1.85). Catalysed by 3-isopropylmalate dehydrogenase: leuB.

Further reactions
4-Phospho-L-aspartate => L-Aspartate 4-semialdehyde. L-Aspartate 4-semialdehyde + Orthophosphate + NADP+ <=> 4-Phospho-L-aspartate + NADPH + H+ (R02291, EC 1.2.1.11). Catalysed by aspartate-semialdehyde dehydrogenase: asd (K2L43_13840).
2-Oxoglutarate => Succinyl-CoA. 2-Oxoglutarate + CoA + NAD+ <=> Succinyl-CoA + CO2 + NADH + H+ (R08549, EC 1.2.1.105). Catalysed by dihydrolipoyl dehydrogenase: lpdA (K2L43_09135); 2-oxoglutarate dehydrogenase E2 component (dihydrolipoamide succinyltransferase): odhB (K2L43_10445).
2-Oxoadipate => Glutaryl-CoA. 2-Oxoadipate + CoA + NAD+ <=> Glutaryl-CoA + CO2 + NADH + H+ (R01933, EC 1.2.1.-). Catalysed by dihydrolipoyl dehydrogenase: lpdA; 2-oxoglutarate dehydrogenase E2 component (dihydrolipoamide succinyltransferase): odhB.
Pyruvate => Acetyl-CoA. Pyruvate + CoA + NAD+ <=> Acetyl-CoA + CO2 + NADH + H+ (R00209, EC 1.2.1.104). Catalysed by pyruvate dehydrogenase E1 component: aceE (K2L43_09125), mdeB (K2L43_11505), aceE (K2L43_18830); dihydrolipoyl dehydrogenase: lpdA; pyruvate dehydrogenase E2 component (dihydrolipoyllysine-residue acetyltransferase): aceF (K2L43_09130), aceF (K2L43_09165), aceF (K2L43_18835).
3-Methyl-2-oxobutanoic acid => 2-Methylpropanoyl-CoA. 3-Methyl-2-oxobutanoic acid + CoA + NAD+ <=> 2-Methylpropanoyl-CoA + CO2 + NADH + H+ (R01210, EC 1.2.1.25). Catalysed by dihydrolipoyl dehydrogenase: lpdA.
(S)-3-Methyl-2-oxopentanoic acid => (S)-2-Methylbutanoyl-CoA. (S)-3-Methyl-2-oxopentanoic acid + CoA + NAD+ <=> (S)-2-Methylbutanoyl-CoA + CO2 + NADH + H+ (R03171, EC 1.2.1.25). Catalysed by dihydrolipoyl dehydrogenase: lpdA.
alpha-Isopropylmalate => (2R,3S)-3-Isopropylmalate. (2R,3S)-3-Isopropylmalate <=> alpha-Isopropylmalate (R10170, EC 4.2.1.33). Catalysed by 3-isopropylmalate/(R)-2-methylmalate dehydratase large subunit: leuC; 3-isopropylmalate/(R)-2-methylmalate dehydratase small subunit: leuD.
(2R,3S)-3-Isopropylmalate => 4-Methyl-2-oxopentanoate. (2R,3S)-3-Isopropylmalate + NAD+ <=> 4-Methyl-2-oxopentanoate + CO2 + NADH + H+ (R10052, EC 1.1.1.85). Catalysed by 3-isopropylmalate dehydrogenase: leuB.
4-Methyl-2-oxopentanoate => 3-Methylbutanoyl-CoA. 4-Methyl-2-oxopentanoate + CoA + NAD+ <=> 3-Methylbutanoyl-CoA + CO2 + NADH + H+ (R01651, EC 1.2.1.25). Catalysed by dihydrolipoyl dehydrogenase: lpdA.
2-(2'-Methylthio)ethylmalic acid <=> 3-(2'-Methylthio)ethylmalic acid (R08620, EC 4.2.1.170). Catalysed by 3-isopropylmalate/(R)-2-methylmalate dehydratase large subunit: leuC.
2-(3'-Methylthio)propylmalic acid <=> 3-(3'-Methylthio)propylmalic acid (R08624, EC 4.2.1.170). Catalysed by 3-isopropylmalate/(R)-2-methylmalate dehydratase large subunit: leuC.
2-(4'-Methylthio)butylmalic acid <=> 3-(4'-Methylthio)butylmalic acid (R08628, EC 4.2.1.170). Catalysed by 3-isopropylmalate/(R)-2-methylmalate dehydratase large subunit: leuC.
2-(5'-Methylthio)pentylmalic acid <=> 3-(5'-Methylthio)pentylmalic acid (R08634, EC 4.2.1.170). Catalysed by 3-isopropylmalate/(R)-2-methylmalate dehydratase large subunit: leuC.
2-(6'-Methylthio)hexylmalic acid <=> 3-(6'-Methylthio)hexylmalic acid (R08641, EC 4.2.1.170). Catalysed by 3-isopropylmalate/(R)-2-methylmalate dehydratase large subunit: leuC.
2-(7'-Methylthio)heptylmalic acid <=> 3-(7'-Methylthio)heptylmalic acid (R08645, EC 4.2.1.170). Catalysed by 3-isopropylmalate/(R)-2-methylmalate dehydratase large subunit: leuC.

Modules complete in this genome
Valine/isoleucine biosynthesis, pyruvate => valine / 2-oxobutanoate => isoleucine (M00019)
Ornithine biosynthesis, glutamate => ornithine (M00028)
Citrate cycle, first carbon oxidation, oxaloacetate => 2-oxoglutarate (M00010)
Citrate cycle, second carbon oxidation, 2-oxoglutarate => oxaloacetate (M00011)
Leucine biosynthesis, 2-oxoisovalerate => 2-oxoisocaproate (M00432)
Pyruvate oxidation, pyruvate => acetyl-CoA (M00307)
